One subsystem of Lactobacillus rossiae DSM 15814 (Tjmoutinho/Lactobacillus), a genome-scale metabolic model of Furfurilactobacillus rossiae DSM 15814: 8 reactions and 8 genes.
The model file names no subsystems; reactions are grouped by the subsystem or pathway that their identifiers have in BiGG, VMH, KEGG or MetaCyc, so a group may be only a fragment of its pathway.

reaction | equation | compartment | EC | gene rule | PMID
acetyl-CoA:L-serine O-acetyltransferase | Acetyl-CoA + L-Serine => CoA + O-Acetyl-L-serine | cytosol | 2.3.1.30 | 1114972_._3_._peg_._1449 | -
O3-acetyl-L-serine:hydrogen-sulfide 2-amino-2-carboxyethyltransferase | H2S + O-Acetyl-L-serine => Acetate + L-Cysteine | cytosol | 2.5.1.47, 2.5.1.65 | 1114972_._3_._peg_._1450 | -
L-Cysteine hydrogen-sulfide-lyase (deaminating; pyruvate-forming) | H2O + L-Cysteine => NH3 + Pyruvate + H+ + H2S | cytosol | 4.1.99.1, 4.4.1.1, 4.4.1.28 | 1114972_._3_._peg_._210 | -
Methylthioadenosine methylthioribohydrolase | H2O + 5-Methylthioadenosine <=> Adenine + 5-Methylthio-D-ribose | cytosol | 3.2.2.16, 3.2.2.9 | 1114972_._3_._peg_._1762 and 1114972_._3_._peg_._1762 | -
S-Adenosyl-L-homocysteine homocysteinylribohydrolase | H2O + S-Adenosyl-homocysteine <=> Adenine + S-Ribosylhomocysteine | cytosol | 3.2.2.9 | 1114972_._3_._peg_._1762 and 1114972_._3_._peg_._1762 | -
5-Methyltetrahydropteroyltri-L-glutamate:L-homocysteine S-methyltransferase | Homocysteine + 5-Methyltetrahydropteroyltri-L-glutamate <=> L-Methionine + Tetrahydropteroyltri-L-glutamate | cytosol | 2.1.1.14 | 1114972_._3_._peg_._1654 | -
ATP:L-methionine S-adenosyltransferase | H2O + ATP + L-Methionine => Phosphate + PPi + S-Adenosyl-L-methionine + H+ | cytosol | 2.5.1.6 | 1114972_._3_._peg_._176 | -
3-Mercaptolactate:NAD+ oxidoreductase | NAD + 3-Mercaptolactate <=> NADH + H+ + Mercaptopyruvate | cytosol | 1.1.1.27 | 1114972_._3_._peg_._1031 or 1114972_._3_._peg_._2486 | -

Subsystem: Cysteine and methionine metabolism